One subsystem of Published model iIT341, a genome-scale metabolic model of Helicobacter pylori 26695: 1 reaction and 2 genes.
The model file names no subsystems; reactions are grouped by the subsystem or pathway that their identifiers have in BiGG, VMH, KEGG or MetaCyc, so a group may be only a fragment of its pathway.

1. HCO3 equilibration reaction, EC 4.2.1.1
   CO2 + H2O ⇌ H+ + Bicarbonate  (cytosol)
   Genes: HP0004 or HP1186

Genes: HP0004, HP1186

Subsystem: Butanoate metabolism